Lactobacillus mellis strain Hon2 (Tjmoutinho/Lactobacillus): Transport
Organism: Bombilactobacillus mellis
95 reactions and 53 genes.
The model file names no subsystems; reactions are grouped by the subsystem or pathway that their identifiers have in BiGG, VMH, KEGG or MetaCyc, so a group may be only a fragment of its pathway.

1. hydrogenase (ubiquinone-8: 2 protons), EC 1.18.99.1
   2 H+ [cytosol] + H2 [cytosol] + Ubiquinone-8 [cytosol] → 2 H+ [extracellular] + Ubiquinol-8 [cytosol]
   Genes: 1218508_._4_._peg_._1560

2. L-methionine R-oxide transport via ABC system
   H2O [cytosol] + ATP [cytosol] + L-methionine R-oxide [extracellular] → ADP [cytosol] + Phosphate [cytosol] + H+ [cytosol] + L-methionine R-oxide [cytosol]
   Genes: (1218508_._4_._peg_._1309 or 1218508_._4_._peg_._923) and 1218508_._4_._peg_._920

3. Lead (Pb+2) ABC transporter
   H2O [cytosol] + ATP [cytosol] + Pb [cytosol] → ADP [cytosol] + Phosphate [cytosol] + H+ [cytosol] + Pb [extracellular]
   Genes: 1218508_._4_._peg_._1210 or 1218508_._4_._peg_._1521 or 1218508_._4_._peg_._57

4. glycine transport in/out via proton symport, EC 2.A.3.1.-
   Glycine [extracellular] + H+ [extracellular] ⇌ Glycine [cytosol] + H+ [cytosol]
   Genes: 1218508_._4_._peg_._1498

5. oligopeptide-transporting ATPase, EC 3.6.3.23, 3.A.1.5.-
   H2O [cytosol] + ATP [cytosol] + L-alanylglycine [extracellular] → ADP [cytosol] + Phosphate [cytosol] + H+ [cytosol] + L-alanylglycine [cytosol]
   Genes: 1218508_._4_._peg_._1478 or 1218508_._4_._peg_._1476 or 1218508_._4_._peg_._1477 or (1218508_._4_._peg_._103 or 1218508_._4_._peg_._138 or 1218508_._4_._peg_._1474 or 1218508_._4_._peg_._1479 or 1218508_._4_._peg_._1502 or 1218508_._4_._peg_._788)

6. Dipeptide transport via ABC system (ala-thr), EC 3.A.1.5.-
   H2O [cytosol] + ATP [cytosol] + ala-L-Thr-L [extracellular] → ADP [cytosol] + Phosphate [cytosol] + H+ [cytosol] + ala-L-Thr-L [cytosol]
   Genes: 1218508_._4_._peg_._1478 or 1218508_._4_._peg_._1476 or 1218508_._4_._peg_._1477 or (1218508_._4_._peg_._103 or 1218508_._4_._peg_._138 or 1218508_._4_._peg_._1474 or 1218508_._4_._peg_._1479 or 1218508_._4_._peg_._1502 or 1218508_._4_._peg_._788)

7. Transport of putrescine, extracellular
   H+ [extracellular] + Putrescine [extracellular] → H+ [cytosol] + Putrescine [cytosol]
   Genes: 1218508_._4_._peg_._80

8. putrescine/ornithine antiporter
   Ornithine [cytosol] + Putrescine [extracellular] ⇌ Ornithine [extracellular] + Putrescine [cytosol]
   Genes: 1218508_._4_._peg_._80

9. Dipeptide transport via ABC system (ala-glu), EC 3.A.1.5.-
   H2O [cytosol] + ATP [cytosol] + ala-L-glu-L [extracellular] → ADP [cytosol] + Phosphate [cytosol] + H+ [cytosol] + ala-L-glu-L [cytosol]
   Genes: 1218508_._4_._peg_._1478 or 1218508_._4_._peg_._1476 or 1218508_._4_._peg_._1477 or (1218508_._4_._peg_._103 or 1218508_._4_._peg_._138 or 1218508_._4_._peg_._1474 or 1218508_._4_._peg_._1479 or 1218508_._4_._peg_._1502 or 1218508_._4_._peg_._788)

10. salicin transport via PEP:Pyr PTS
   Phosphoenolpyruvate [cytosol] + Salicin [extracellular] ⇌ Pyruvate [cytosol] + Salicin-6P [cytosol]
   Genes: (1218508_._4_._peg_._1373 or 1218508_._4_._peg_._227) and (1218508_._4_._peg_._1373 or 1218508_._4_._peg_._227) and (1218508_._4_._peg_._1373 or 1218508_._4_._peg_._227) and 1218508_._4_._peg_._1212

11. D-glucosamine transport via PEP:Pyr PTS
   Phosphoenolpyruvate [cytosol] + GLUM [extracellular] ⇌ Pyruvate [cytosol] + D-Glucosamine phosphate [cytosol]
   Genes: 1218508_._4_._peg_._1212

12. D-fructose transport via PEP:Pyr PTS
   Phosphoenolpyruvate [cytosol] + D-Fructose [extracellular] ⇌ Pyruvate [cytosol] + D-fructose-1-phosphate [cytosol]
   Genes: 1218508_._4_._peg_._1212 and 1218508_._4_._peg_._961 and 1218508_._4_._peg_._961 and 1218508_._4_._peg_._961

13. mannitol transport via PEP:Pyr PTS
   Phosphoenolpyruvate [cytosol] + D-Mannitol [extracellular] ⇌ Pyruvate [cytosol] + D-mannitol-1-phosphate [cytosol]
   Genes: 1218508_._4_._peg_._1212

14. maltose transport via PEP:Pyr PTS
   Phosphoenolpyruvate [cytosol] + Maltose [extracellular] ⇌ Pyruvate [cytosol] + maltose-6-phosphate [cytosol]
   Genes: 1218508_._4_._peg_._1212

15. sucrose transport via PEP:Pyr PTS
   Phosphoenolpyruvate [cytosol] + Sucrose [extracellular] ⇌ Pyruvate [cytosol] + 6-Phosphosucrose [cytosol]
   Genes: 1218508_._4_._peg_._1212

16. Galactitol transport via PEP:Pyr PTS
   Phosphoenolpyruvate [cytosol] + Dulcose [extracellular] ⇌ Pyruvate [cytosol] + Galactitol 1-phosphate [cytosol]
   Genes: 1218508_._4_._peg_._1212

17. N-Acetyl-D-glucosamine transport via PEP:Pyr PTS
   Phosphoenolpyruvate [cytosol] + N-Acetyl-D-glucosamine [extracellular] ⇌ Pyruvate [cytosol] + N-Acetyl-D-glucosamine 6-phosphate [cytosol]
   Genes: 1218508_._4_._peg_._1212

18. arbutin transport via PEP:Pyr PTS
   Phosphoenolpyruvate [cytosol] + Ursin [extracellular] ⇌ Pyruvate [cytosol] + Arbutin-6P [cytosol]
   Genes: (1218508_._4_._peg_._1373 or 1218508_._4_._peg_._227) and (1218508_._4_._peg_._1373 or 1218508_._4_._peg_._227) and (1218508_._4_._peg_._1373 or 1218508_._4_._peg_._227) and 1218508_._4_._peg_._1212

19. D-sorbitol transport via PEP:Pyr PTS
   Phosphoenolpyruvate [cytosol] + Sorbitol [extracellular] ⇌ Pyruvate [cytosol] + Sorbitol 6-phosphate [cytosol]
   Genes: 1218508_._4_._peg_._1212

20. D-mannose transport via PEP:Pyr PTS
   Phosphoenolpyruvate [cytosol] + D-Mannose [extracellular] ⇌ Pyruvate [cytosol] + D-mannose-6-phosphate [cytosol]
   Genes: 1218508_._4_._peg_._1377 or (1218508_._4_._peg_._1212 and 1218508_._4_._peg_._1378)

21. D-glucose transport via PEP:Pyr PTS
   D-Glucose [extracellular] + Phosphoenolpyruvate [cytosol] ⇌ Pyruvate [cytosol] + D-glucose-6-phosphate [cytosol]
   Genes: 1218508_._4_._peg_._1212

22. trehalose transport via PEP:Pyr PTS
   Phosphoenolpyruvate [cytosol] + TRHL [extracellular] ⇌ Pyruvate [cytosol] + Trehalose 6-phosphate [cytosol]
   Genes: 1218508_._4_._peg_._1212

23. cellobiose transport via PEP:Pyr PTS
   Phosphoenolpyruvate [cytosol] + CELB [extracellular] ⇌ Pyruvate [cytosol] + cellobiose 6-phoshate [cytosol]
   Genes: ((1218508_._4_._peg_._1114 or 1218508_._4_._peg_._1352) and 1218508_._4_._peg_._114) or (1218508_._4_._peg_._113 or 1218508_._4_._peg_._837)

24. Cadmium-translocating P-type ATPase, EC 3.6.3.3, 3.6.3.46, 3.A.3.-.-
   H2O [cytosol] + ATP [cytosol] + Cd2+ [cytosol] → ADP [cytosol] + Phosphate [cytosol] + H+ [cytosol] + Cd2+ [extracellular]
   Genes: 1218508_._4_._peg_._1210 or 1218508_._4_._peg_._1521 or 1218508_._4_._peg_._57

25. H2Ot5
   H2O [cytosol] → H2O [extracellular]

26. glycerol-3-phosphate transport in via proton symport
   H+ [extracellular] + Glycerol-3-phosphate [extracellular] ⇌ H+ [cytosol] + Glycerol-3-phosphate [cytosol]
   Genes: 1218508_._4_._peg_._1573

27. oligopeptide-transporting ATPase, EC 3.6.3.23, 3.A.1.5.-
   H2O [cytosol] + ATP [cytosol] + Cys-Gly [extracellular] → ADP [cytosol] + Phosphate [cytosol] + H+ [cytosol] + Cys-Gly [cytosol]
   Genes: 1218508_._4_._peg_._1478 or 1218508_._4_._peg_._1476 or 1218508_._4_._peg_._1477 or (1218508_._4_._peg_._103 or 1218508_._4_._peg_._138 or 1218508_._4_._peg_._1474 or 1218508_._4_._peg_._1479 or 1218508_._4_._peg_._1502 or 1218508_._4_._peg_._788)

28. oligopeptide-transporting ATPase, EC 3.6.3.23, 3.A.1.5.-
   H2O [cytosol] + ATP [cytosol] + Gly-Met [extracellular] → ADP [cytosol] + Phosphate [cytosol] + H+ [cytosol] + Gly-Met [cytosol]
   Genes: 1218508_._4_._peg_._1478 or 1218508_._4_._peg_._1476 or 1218508_._4_._peg_._1477 or (1218508_._4_._peg_._103 or 1218508_._4_._peg_._138 or 1218508_._4_._peg_._1474 or 1218508_._4_._peg_._1479 or 1218508_._4_._peg_._1502 or 1218508_._4_._peg_._788)

29. phosphate-transporting ATPase, EC 3.6.3.27, 3.A.1.7.-, 7.3.2.1
   H2O [cytosol] + ATP [cytosol] + Phosphate [extracellular] ⇌ ADP [cytosol] + 2 Phosphate [cytosol] + H+ [cytosol]
   Genes: (1218508_._4_._peg_._1161 or 1218508_._4_._peg_._1162) and 1218508_._4_._peg_._1163 and 1218508_._4_._peg_._1164 and 1218508_._4_._peg_._1165

30. nonpolar-amino-acid-transporting ATPase, EC 3.6.3.22
   H2O [cytosol] + ATP [cytosol] + L-Methionine [extracellular] → ADP [cytosol] + Phosphate [cytosol] + L-Methionine [cytosol] + H+ [cytosol]
   Genes: (1218508_._4_._peg_._1309 or 1218508_._4_._peg_._923) and 1218508_._4_._peg_._920

31. cytochrome oxidase bo3 (ubiquinol-8: 2.5 protons)
   0.5 O2 [cytosol] + 2.5 H+ [cytosol] + Ubiquinol-8 [cytosol] → H2O [cytosol] + 2.5 H+ [extracellular] + Ubiquinone-8 [cytosol]
   Genes: 1218508_._4_._peg_._1560 and 1218508_._4_._peg_._1561

32. zinc transport via ABC system, EC 3.A.1.15.-, 7.2.2.s
   H2O [cytosol] + ATP [cytosol] + Zn2+ [extracellular] → ADP [cytosol] + Phosphate [cytosol] + Zn2+ [cytosol] + H+ [cytosol]
   Genes: 1218508_._4_._peg_._203

33. oligopeptide-transporting ATPase, EC 3.6.3.23, 3.A.1.5.-
   H2O [cytosol] + ATP [cytosol] + ala-L-asp-L [extracellular] → ADP [cytosol] + Phosphate [cytosol] + H+ [cytosol] + ala-L-asp-L [cytosol]
   Genes: 1218508_._4_._peg_._1478 or 1218508_._4_._peg_._1476 or 1218508_._4_._peg_._1477 or (1218508_._4_._peg_._103 or 1218508_._4_._peg_._138 or 1218508_._4_._peg_._1474 or 1218508_._4_._peg_._1479 or 1218508_._4_._peg_._1502 or 1218508_._4_._peg_._788)

34. 2-dehydro-3-deoxy-D-gluconate transport via proton symport, reversible
   H+ [extracellular] + 2-keto-3-deoxygluconate [extracellular] ⇌ H+ [cytosol] + 2-keto-3-deoxygluconate [cytosol]
   Genes: 1218508_._4_._peg_._111

35. Gly-Phe ABC transporters, EC 3.A.1.5.-
   H2O [cytosol] + ATP [cytosol] + Gly-Phe [extracellular] → ADP [cytosol] + Phosphate [cytosol] + H+ [cytosol] + Gly-Phe [cytosol]
   Genes: 1218508_._4_._peg_._1478 or 1218508_._4_._peg_._1476 or 1218508_._4_._peg_._1477 or (1218508_._4_._peg_._103 or 1218508_._4_._peg_._138 or 1218508_._4_._peg_._1474 or 1218508_._4_._peg_._1479 or 1218508_._4_._peg_._1502 or 1218508_._4_._peg_._788)

36. D-serine transport via proton symport, EC 2.A.3.1.-
   H+ [extracellular] + D-Serine [extracellular] ⇌ H+ [cytosol] + D-Serine [cytosol]
   Genes: 1218508_._4_._peg_._1498

37. SERt2, EC 2.A.42.-.-
   L-Serine [extracellular] + H+ [extracellular] ⇌ L-Serine [cytosol] + H+ [cytosol]
   Genes: 1218508_._4_._peg_._1498

38. D-methionine transport via ABC system, EC 7.4.2.j
   H2O [cytosol] + ATP [cytosol] + D-Methionine [extracellular] → ADP [cytosol] + Phosphate [cytosol] + H+ [cytosol] + D-Methionine [cytosol]
   Genes: (1218508_._4_._peg_._1309 or 1218508_._4_._peg_._923) and 1218508_._4_._peg_._920

39. Butyro-betaine ABC transport
   H2O [cytosol] + ATP [cytosol] + Butyro-betaine [extracellular] → ADP [cytosol] + Phosphate [cytosol] + H+ [cytosol] + Butyro-betaine [cytosol]
   Genes: (1218508_._4_._peg_._1245 or 1218508_._4_._peg_._240) and (1218508_._4_._peg_._1245 or 1218508_._4_._peg_._241)

40. Gly-Cys ABC transporters, EC 3.A.1.5.-
   H2O [cytosol] + ATP [cytosol] + Gly-Cys [extracellular] → ADP [cytosol] + Phosphate [cytosol] + H+ [cytosol] + Gly-Cys [cytosol]
   Genes: 1218508_._4_._peg_._1478 or 1218508_._4_._peg_._1476 or 1218508_._4_._peg_._1477 or (1218508_._4_._peg_._103 or 1218508_._4_._peg_._138 or 1218508_._4_._peg_._1474 or 1218508_._4_._peg_._1479 or 1218508_._4_._peg_._1502 or 1218508_._4_._peg_._788)

41. Xanthine ion-coupled transport, EC 2.A.40.-.-
   H+ [extracellular] + XAN [extracellular] ⇌ H+ [cytosol] + XAN [cytosol]
   Genes: 1218508_._4_._peg_._65 or 1218508_._4_._peg_._795

42. oligopeptide-transporting ATPase, EC 3.6.3.23, 3.A.1.5.-
   H2O [cytosol] + ATP [cytosol] + Gly-Gln [extracellular] → ADP [cytosol] + Phosphate [cytosol] + H+ [cytosol] + Gly-Gln [cytosol]
   Genes: 1218508_._4_._peg_._1478 or 1218508_._4_._peg_._1476 or 1218508_._4_._peg_._1477 or (1218508_._4_._peg_._103 or 1218508_._4_._peg_._138 or 1218508_._4_._peg_._1474 or 1218508_._4_._peg_._1479 or 1218508_._4_._peg_._1502 or 1218508_._4_._peg_._788)

43. D-alanine transport via proton symport, EC 2.A.3.1.-
   H+ [extracellular] + D-Alanine [extracellular] ⇌ H+ [cytosol] + D-Alanine [cytosol]
   Genes: 1218508_._4_._peg_._1498 or 1218508_._4_._peg_._1498

44. L-lysine reversible transport via proton symport
   L-Lysine [extracellular] + H+ [extracellular] ⇌ L-Lysine [cytosol] + H+ [cytosol]
   Genes: 1218508_._4_._peg_._1551

45. Glycine betaine transport via ABC system, EC 3.A.1.12.-
   H2O [cytosol] + ATP [cytosol] + BET [extracellular] → ADP [cytosol] + Phosphate [cytosol] + H+ [cytosol] + BET [cytosol]
   Genes: (1218508_._4_._peg_._1245 or 1218508_._4_._peg_._240) and (1218508_._4_._peg_._1245 or 1218508_._4_._peg_._241)

46. Gly-Try ABC transporters, EC 3.A.1.5.-
   H2O [cytosol] + ATP [cytosol] + Gly-Tyr [extracellular] → ADP [cytosol] + Phosphate [cytosol] + H+ [cytosol] + Gly-Tyr [cytosol]
   Genes: 1218508_._4_._peg_._1478 or 1218508_._4_._peg_._1476 or 1218508_._4_._peg_._1477 or (1218508_._4_._peg_._103 or 1218508_._4_._peg_._138 or 1218508_._4_._peg_._1474 or 1218508_._4_._peg_._1479 or 1218508_._4_._peg_._1502 or 1218508_._4_._peg_._788)

47. ATP phosphohydrolase (ferric-ion-transporting), EC 3.6.3.30, 7.2.2.e
   H2O [cytosol] + ATP [cytosol] + fe3 [extracellular] → ADP [cytosol] + Phosphate [cytosol] + H+ [cytosol] + fe3 [cytosol]

48. Proton sodium antiport
   H+ [cytosol] + Na+ [extracellular] ⇌ H+ [extracellular] + Na+ [cytosol]
   Genes: 1218508_._4_._peg_._839 or 1218508_._4_._peg_._839

49. manganese transport in via proton symport, EC 2.A.55.-.-
   Mn2+ [extracellular] + H+ [extracellular] → Mn2+ [cytosol] + H+ [cytosol]
   Genes: 1218508_._4_._peg_._116

50. cobalt transport in/out via permease (no H+)
   Co2+ [cytosol] ⇌ Co2+ [extracellular]
   Genes: 1218508_._4_._peg_._777

51. arsenobetaine transport in via ABC system
   H2O [cytosol] + ATP [cytosol] + ARSENOBETAINE [extracellular] → ADP [cytosol] + Phosphate [cytosol] + H+ [cytosol] + ARSENOBETAINE [cytosol]
   Genes: (1218508_._4_._peg_._1245 or 1218508_._4_._peg_._240) and (1218508_._4_._peg_._1245 or 1218508_._4_._peg_._241)

52. L-methionine S-oxide transport via ABC system
   H2O [cytosol] + ATP [cytosol] + L-Methionine S-oxide [extracellular] → ADP [cytosol] + Phosphate [cytosol] + H+ [cytosol] + L-Methionine S-oxide [cytosol]
   Genes: (1218508_._4_._peg_._1309 or 1218508_._4_._peg_._923) and 1218508_._4_._peg_._920

53. Mercury (Hg+2) ABC transporter
   H2O [cytosol] + ATP [cytosol] + Hg2+ [cytosol] → ADP [cytosol] + Phosphate [cytosol] + H+ [cytosol] + Hg2+ [extracellular]
   Genes: 1218508_._4_._peg_._1210 or 1218508_._4_._peg_._1521 or 1218508_._4_._peg_._57

54. oligopeptide-transporting ATPase, EC 3.6.3.23, 3.A.1.5.-
   H2O [cytosol] + ATP [cytosol] + Ala-Leu [extracellular] → ADP [cytosol] + Phosphate [cytosol] + H+ [cytosol] + Ala-Leu [cytosol]
   Genes: 1218508_._4_._peg_._1478 or 1218508_._4_._peg_._1476 or 1218508_._4_._peg_._1477 or (1218508_._4_._peg_._103 or 1218508_._4_._peg_._138 or 1218508_._4_._peg_._1474 or 1218508_._4_._peg_._1479 or 1218508_._4_._peg_._1502 or 1218508_._4_._peg_._788)

55. ethanolamine transport in/out via proton symport, EC 2.A.3.5.-
   H+ [extracellular] + Aminoethanol [extracellular] ⇌ H+ [cytosol] + Aminoethanol [cytosol]
   Genes: 1218508_._4_._peg_._1449

56. oligopeptide-transporting ATPase, EC 3.6.3.23
   H2O [cytosol] + ATP [cytosol] + gly-asp-L [extracellular] → ADP [cytosol] + Phosphate [cytosol] + H+ [cytosol] + gly-asp-L [cytosol]
   Genes: 1218508_._4_._peg_._1478 or 1218508_._4_._peg_._1476 or 1218508_._4_._peg_._1477 or (1218508_._4_._peg_._103 or 1218508_._4_._peg_._138 or 1218508_._4_._peg_._1474 or 1218508_._4_._peg_._1479 or 1218508_._4_._peg_._1502 or 1218508_._4_._peg_._788)

57. cytochrome oxidase bd (menaquinol-8: 2 protons)
   0.5 O2 [cytosol] + 2 H+ [cytosol] + Menaquinol 8 [cytosol] → H2O [cytosol] + 2 H+ [extracellular] + Menaquinone 8 [cytosol]
   Genes: 1218508_._4_._peg_._1560 or 1218508_._4_._peg_._1561

58. Hypoxanthine ion-coupled transport
   H+ [extracellular] + HYXN [extracellular] ⇌ H+ [cytosol] + HYXN [cytosol]
   Genes: 1218508_._4_._peg_._217

59. Crotono-betaine ABC transport
   H2O [cytosol] + ATP [cytosol] + crotonobetaine [extracellular] → ADP [cytosol] + Phosphate [cytosol] + H+ [cytosol] + crotonobetaine [cytosol]
   Genes: (1218508_._4_._peg_._1245 or 1218508_._4_._peg_._240) and (1218508_._4_._peg_._1245 or 1218508_._4_._peg_._241)

60. Dipeptide transport via ABC system (gly-pro-L), EC 3.A.1.5.-
   H2O [cytosol] + ATP [cytosol] + gly-pro-L [extracellular] → ADP [cytosol] + Phosphate [cytosol] + H+ [cytosol] + gly-pro-L [cytosol]
   Genes: 1218508_._4_._peg_._1478 or 1218508_._4_._peg_._1476 or 1218508_._4_._peg_._1477 or (1218508_._4_._peg_._103 or 1218508_._4_._peg_._138 or 1218508_._4_._peg_._1474 or 1218508_._4_._peg_._1479 or 1218508_._4_._peg_._1502 or 1218508_._4_._peg_._788)

61. Gly-Leu ABC transporters, EC 3.A.1.5.-
   H2O [cytosol] + ATP [cytosol] + Gly-Leu [extracellular] → ADP [cytosol] + Phosphate [cytosol] + H+ [cytosol] + Gly-Leu [cytosol]
   Genes: 1218508_._4_._peg_._1478 or 1218508_._4_._peg_._1476 or 1218508_._4_._peg_._1477 or (1218508_._4_._peg_._103 or 1218508_._4_._peg_._138 or 1218508_._4_._peg_._1474 or 1218508_._4_._peg_._1479 or 1218508_._4_._peg_._1502 or 1218508_._4_._peg_._788)

62. O2 transport via diffusion
   O2 [extracellular] ⇌ O2 [cytosol]

63. Dipeptide transport via ABC system (gly-glu)
   H2O [cytosol] + ATP [cytosol] + gly-glu-L [extracellular] → ADP [cytosol] + Phosphate [cytosol] + H+ [cytosol] + gly-glu-L [cytosol]
   Genes: 1218508_._4_._peg_._1478 or 1218508_._4_._peg_._1476 or 1218508_._4_._peg_._1477 or (1218508_._4_._peg_._103 or 1218508_._4_._peg_._138 or 1218508_._4_._peg_._1474 or 1218508_._4_._peg_._1479 or 1218508_._4_._peg_._1502 or 1218508_._4_._peg_._788)

64. oligopeptide-transporting ATPase, EC 3.6.3.23, 3.A.1.5.-
   H2O [cytosol] + ATP [cytosol] + Ala-Gln [extracellular] → ADP [cytosol] + Phosphate [cytosol] + H+ [cytosol] + Ala-Gln [cytosol]
   Genes: 1218508_._4_._peg_._1478 or 1218508_._4_._peg_._1476 or 1218508_._4_._peg_._1477 or (1218508_._4_._peg_._103 or 1218508_._4_._peg_._138 or 1218508_._4_._peg_._1474 or 1218508_._4_._peg_._1479 or 1218508_._4_._peg_._1502 or 1218508_._4_._peg_._788)

65. Uracil permease, EC 2.A.40.-.-
   H+ [extracellular] + Uracil [extracellular] ⇌ H+ [cytosol] + Uracil [cytosol]
   Genes: 1218508_._4_._peg_._67

66. Dipeptide transport via ABC system (met-ala), EC 3.A.1.5.-
   H2O [cytosol] + ATP [cytosol] + met-L-ala-L [extracellular] → ADP [cytosol] + Phosphate [cytosol] + H+ [cytosol] + met-L-ala-L [cytosol]
   Genes: 1218508_._4_._peg_._1478 or 1218508_._4_._peg_._1476 or 1218508_._4_._peg_._1477 or (1218508_._4_._peg_._103 or 1218508_._4_._peg_._138 or 1218508_._4_._peg_._1474 or 1218508_._4_._peg_._1479 or 1218508_._4_._peg_._1502 or 1218508_._4_._peg_._788)

67. Dipeptide transport via ABC system (gly-asn), EC 3.A.1.5.-
   H2O [cytosol] + ATP [cytosol] + gly-asn-L [extracellular] → ADP [cytosol] + Phosphate [cytosol] + H+ [cytosol] + gly-asn-L [cytosol]
   Genes: 1218508_._4_._peg_._1478 or 1218508_._4_._peg_._1476 or 1218508_._4_._peg_._1477 or (1218508_._4_._peg_._103 or 1218508_._4_._peg_._138 or 1218508_._4_._peg_._1474 or 1218508_._4_._peg_._1479 or 1218508_._4_._peg_._1502 or 1218508_._4_._peg_._788)

68. Potassium uptake, EC 1.A.1.-.-
   K+ [extracellular] ⇌ K+ [cytosol]
   Genes: 1218508_._4_._peg_._488

69. Lactose transport via proton symport
   H+ [extracellular] + LACT [extracellular] ⇌ H+ [cytosol] + LACT [cytosol]
   Genes: 1218508_._4_._peg_._177

70. oligopeptide-transporting ATPase, EC 3.6.3.23, 3.A.1.5.-
   H2O [cytosol] + ATP [cytosol] + Ala-His [extracellular] → ADP [cytosol] + Phosphate [cytosol] + H+ [cytosol] + Ala-His [cytosol]
   Genes: 1218508_._4_._peg_._1478 or 1218508_._4_._peg_._1476 or 1218508_._4_._peg_._1477 or (1218508_._4_._peg_._103 or 1218508_._4_._peg_._138 or 1218508_._4_._peg_._1474 or 1218508_._4_._peg_._1479 or 1218508_._4_._peg_._1502 or 1218508_._4_._peg_._788)

71. Myo-inositol transporter 1
   H+ [extracellular] + L-Inositol [extracellular] ⇌ H+ [cytosol] + L-Inositol [cytosol]
   Genes: 1218508_._4_._peg_._824

72. CO2 transporter via diffusion
   CO2 [extracellular] ⇌ CO2 [cytosol]

73. Transport of thymidine, extracellular
   H+ [extracellular] + Thymidine [extracellular] → H+ [cytosol] + Thymidine [cytosol]

74. Branched chain amino acid:H+ symporter (Isoleucine)
   H+ [extracellular] + L-Isoleucine [extracellular] → H+ [cytosol] + L-Isoleucine [cytosol]

75. Octadecanoate transport via proton symport
   H+ [extracellular] + ocdca [extracellular] → H+ [cytosol] + ocdca [cytosol]

76. Cobinamide transport via ABC system, EC 7.6.2.g
   H2O [cytosol] + ATP [cytosol] + Cobinamide [extracellular] → ADP [cytosol] + Phosphate [cytosol] + H+ [cytosol] + Cobinamide [cytosol]

77. folate transport via proton simport
   H+ [extracellular] + Folate [extracellular] → H+ [cytosol] + Folate [cytosol]

78. chlorideion transport out via diffusion
   Cl- [extracellular] → Cl- [cytosol]

79. spermidine transport via ABC system, EC 3.6.3.31
   H2O [cytosol] + ATP [cytosol] + Spermidine [extracellular] → ADP [cytosol] + Phosphate [cytosol] + H+ [cytosol] + Spermidine [cytosol]

80. L-valine transport in via proton symport
   H+ [extracellular] + L-Valine [extracellular] → H+ [cytosol] + L-Valine [cytosol]

81. NADP transporter
   NADP [extracellular] → NADP [cytosol]

82. Thiamine transporter
   H+ [extracellular] + Thiamin [extracellular] → H+ [cytosol] + Thiamin [cytosol]

83. sulfate transport in via proton symport, EC 2.A.53.-.-
   Sulfate [extracellular] + H+ [extracellular] → Sulfate [cytosol] + H+ [cytosol]

84. Heme transport via ABC system
   H2O [cytosol] + ATP [cytosol] + Heme [extracellular] → ADP [cytosol] + Phosphate [cytosol] + Heme [cytosol] + H+ [cytosol]

85. calcium transport in/out via proton antiporter, EC 2.A.19.-.-
   Ca2+ [extracellular] + H+ [cytosol] → Ca2+ [cytosol] + H+ [extracellular]

86. riboflavin transport in via proton symport
   H+ [extracellular] + Riboflavin [extracellular] → H+ [cytosol] + Riboflavin [cytosol]

87. NADH dehydrogenase (demethylmenaquinone-8 & 2.8 protons), EC 1.6.5.3
   NAD [cytosol] + 2.8 H+ [extracellular] + 2-Demethylmenaquinol 8 [cytosol] → NADH [cytosol] + 3.8 H+ [cytosol] + 2-Demethylmenaquinone 8 [cytosol]

88. Guanosine ion-coupled transport
   H+ [extracellular] + Guanosine [extracellular] → H+ [cytosol] + Guanosine [cytosol]

89. Menaquinone transport
   Menaquinone 7 [extracellular] → Menaquinone 7 [cytosol]

90. L-tryptophan transport in via proton symport, EC 2.A.3.1.-
   L-Tryptophan [extracellular] + H+ [extracellular] → L-Tryptophan [cytosol] + H+ [cytosol]

91. CoA transporter
   CoA [extracellular] → CoA [cytosol]

92. Copper transport via ABC system
   H2O [cytosol] + ATP [cytosol] + Cu2+ [extracellular] → ADP [cytosol] + Phosphate [cytosol] + Cu2+ [cytosol] + H+ [cytosol]
   Genes: 1218508_._4_._peg_._1210 or 1218508_._4_._peg_._1521 or 1218508_._4_._peg_._57

93. Copper-transporting ATPase, EC 3.6.3.-, 3.6.3.4, 3.A.3.-.-
   H2O [cytosol] + ATP [cytosol] + Cu2+ [cytosol] → ADP [cytosol] + Phosphate [cytosol] + Cu2+ [extracellular] + H+ [cytosol]
   Genes: 1218508_._4_._peg_._1210 or 1218508_._4_._peg_._1521 or 1218508_._4_._peg_._57

94. Mg2+-importing ATPase, EC 3.6.3.2, 7.2.2.m
   H2O [cytosol] + ATP [cytosol] + Mg [extracellular] → ADP [cytosol] + Phosphate [cytosol] + H+ [cytosol] + Mg [cytosol]

95. magnesium transport in/out via permease (no H+), EC 1.A.35.-.-
   Mg [cytosol] ⇌ Mg [extracellular]
   Genes: 1218508_._4_._peg_._777